Sphingoglycolipid metabolism in Saccharomyces cerevisiae S288C
Subsystem of Model Exported from COBRA Toolbox (hongzhonglu/yeast_GEM_multi_omics_analysis), a genome-scale metabolic model of Saccharomyces cerevisiae S288C. It holds 12 reactions and 5 genes.

1. MIPC synthase (r_0748)
   GDP-alpha-D-mannose + inositol-P-ceramide A (C26) → GDP + H+ + mannosylinositol phosphorylceramide A (C26)  (cytoplasm)
   Genes: (CSG2 and CSH1) or (CSG2 and SUR1)
   Note: model.S(604,598) curated (PR #222)

2. MIPC synthase (r_0749)
   GDP-alpha-D-mannose + inositol-P-ceramide B' (C24) → GDP + H+ + mannosylinositol phosphorylceramide B' (C24)  (cytoplasm)
   Genes: (CSG2 and CSH1) or (CSG2 and SUR1)
   Note: model.S(604,599) curated (PR #222)

3. MIPC synthase (r_0750)
   GDP-alpha-D-mannose + inositol-P-ceramide B' (C26) → GDP + H+ + mannosylinositol phosphorylceramide B' (C26)  (cytoplasm)
   Genes: (CSG2 and CSH1) or (CSG2 and SUR1)
   Note: model.S(604,600) curated (PR #222)

4. MIPC synthase (r_0751)
   GDP-alpha-D-mannose + inositol-P-ceramide B (C24) → GDP + H+ + mannosylinositol phosphorylceramide B (C24)  (cytoplasm)
   Genes: (CSG2 and CSH1) or (CSG2 and SUR1)
   Note: model.S(604,601) curated (PR #222)

5. MIPC synthase (r_0752)
   GDP-alpha-D-mannose + inositol-P-ceramide B (C26) → GDP + H+ + mannosylinositol phosphorylceramide B (C26)  (cytoplasm)
   Genes: (CSG2 and CSH1) or (CSG2 and SUR1)
   Note: model.S(604,602) curated (PR #222)

6. MIPC synthase (r_0753)
   GDP-alpha-D-mannose + inositol-P-ceramide C (C24) → GDP + H+ + mannosylinositol phosphorylceramide C (C24)  (cytoplasm)
   Genes: (CSG2 and CSH1) or (CSG2 and SUR1)
   Note: model.S(604,603) curated (PR #222)

7. MIPC synthase (r_0755)
   GDP-alpha-D-mannose + inositol-P-ceramide D (C24) → GDP + H+ + mannosylinositol phosphorylceramide D (C24)  (cytoplasm)
   Genes: (CSG2 and CSH1) or (CSG2 and SUR1)
   Note: model.S(604,605) curated (PR #222)

8. MIPC synthase (r_0756)
   GDP-alpha-D-mannose + inositol-P-ceramide D (C26) → GDP + H+ + mannosylinositol phosphorylceramide D (C26)  (cytoplasm)
   Genes: (CSG2 and CSH1) or (CSG2 and SUR1)
   Note: model.S(604,606) curated (PR #222)

9. IPC synthase (PI (1-18:1, 2-18:1) ceramide-1 (C24)) (r_3435)
   ceramide-1 (C24) + 1-phosphatidyl-1D-myo-inositol (1-18:1, 2-18:1) → inositol-P-ceramide A (C24) + diglyceride (1-18:1, 2-18:1)  (cytoplasm)
   Genes: KEI1 and AUR1

10. MIPC synthase (r_0747)
   GDP-alpha-D-mannose + inositol-P-ceramide A (C24) → GDP + H+ + mannosylinositol phosphorylceramide A (C24)  (cytoplasm)
   Genes: (CSG2 and CSH1) or (CSG2 and SUR1)
   Note: model.S(604,597) curated (PR #222)

11. IPC synthase (PI (1-18:1, 2-18:1) ceramide-3 (C26)) (r_3491)
   ceramide-3 (C26) + 1-phosphatidyl-1D-myo-inositol (1-18:1, 2-18:1) → inositol-P-ceramide C (C26) + diglyceride (1-18:1, 2-18:1)  (cytoplasm)
   Genes: KEI1 and AUR1

12. MIPC synthase (r_0754)
   GDP-alpha-D-mannose + inositol-P-ceramide C (C26) → GDP + H+ + mannosylinositol phosphorylceramide C (C26)  (cytoplasm)
   Genes: (CSG2 and CSH1) or (CSG2 and SUR1)
   Note: model.S(604,604) curated (PR #222)